One subsystem of Rectum.out.p_ctg.gfa.seq.fa.len.linear.fa.bin.1402 (ParkinsonLab/ChickenGIT_modeling), a genome-scale metabolic model of an organism or community that the file does not name: 8 reactions and 2 genes.

1. D-Ribose 1,5-phosphomutase, EC 5.4.2.2, 2.7.5.1
   Ribose 1-phosphate <-> ribose-5-phosphate  (cytosol)
   Genes: Rectum_out_p_ctg_gfa_seq_fa_len_linear_f_940355_938793

2. alpha-D-Hexose 1-phosphate 1,6-phosphomutase, EC 5.4.2.2, 2.7.5.1
   alpha-D-Hexose 1-phosphate <-> alpha-D-Hexose 6-phosphate  (cytosol)
   Genes: Rectum_out_p_ctg_gfa_seq_fa_len_linear_f_940355_938793

3. 1,4-alpha-D-Glucan:orthophosphate alpha-D-glucosyltransferase, EC 2.4.1.1
   Phosphate + Starch -> Glucose-1-phosphate + Amylose  (cytosol)
   Genes: Rectum_out_p_ctg_gfa_seq_fa_len_linear_f_589502_591568

4. alpha-D-Glucose 1-phosphate 1,6-phosphomutase, EC 5.4.2.2, 2.7.5.1
   Glucose-1-phosphate <-> D-glucose-6-phosphate  (cytosol)
   Genes: Rectum_out_p_ctg_gfa_seq_fa_len_linear_f_940355_938793

5. glycogen phosphorylase, EC 2.4.1.1
   Phosphate + branching glycogen <-> Glucose-1-phosphate + glycogen(n-1)branch  (cytosol)
   Genes: Rectum_out_p_ctg_gfa_seq_fa_len_linear_f_589502_591568

6. alpha-D-glucose 1,6-phosphomutase, EC 5.4.2.2, 2.7.5.1
   Glucose-1-phosphate <-> beta-D-Glucose 6-phosphate  (cytosol)
   Genes: Rectum_out_p_ctg_gfa_seq_fa_len_linear_f_940355_938793

7. D-Ribose 1,5-phosphomutase, EC 5.4.2.2, 2.7.5.1
   Ribose 1-phosphate <-> alpha-D-Ribose 5-phosphate  (cytosol)
   Genes: Rectum_out_p_ctg_gfa_seq_fa_len_linear_f_940355_938793

8. R06185, EC 2.4.1.1
   Phosphate + Dextrin -> Glucose-1-phosphate + Amylose  (cytosol)
   Genes: Rectum_out_p_ctg_gfa_seq_fa_len_linear_f_589502_591568

Subsystem: glycogen degradation I